# Phosphatidylethanolamine Biosynthesis PE(15:0/24:1(15Z)) (SMP0082316, PW083334)

Organism: Bos taurus
Category: Metabolite Pathway / Metabolic
Propagated by homology from SMP0015142

## Summary
Phosphatidylethanolamines (PE) are a class of phospholipids that incorporate a phosphoric acid headgroup into a diacylglycerol backbone. They are the second most abundant phospholipid in eukaryotic cell membranes, and contrary to phosphatidylcholine, it is concentrated with phosphatidylserine in the cell membrane's inner leaflet. In the visualization, all enzymes that are dark green in colour are membrane-localized. The first pathway synthesizes phosphatidylethanolamine from ethanolamine via the Kennedy pathway. First, the cytosol-localized enzyme choline/ethanolamine kinase catalyzes the conversion of choline into phosphocholine. Second, choline-phosphate cytidylyltransferase, localized to the endoplasmic reticulum membrane, catalyzes the conversion of phosphocholine to CDP-choline. Last, choline/ethanolaminephosphotransferase catalyzes phosphatidylcholine biosynthesis from CDP-choline. It requires either magnesium or manganese ions as cofactors. Phosphatidylethanolamine is also synthesized from phosphatidylserine at the mitochondrial inner membrane by phosphatidylserine decarboxylase. Phosphatidylserine, itself, is synthesized using a base-exchange reaction with phosphatidylcholine. This reaction is catalyzed by phosphatidylserine synthase which is located in the endoplasmic reticulum membrane.

## Steps
1. PC(15:0/24:1(15Z)) + L-Serine => PS(15:0/24:1(15Z)) + Choline; catalyst: Phosphatidylserine synthase 1 (PTDSS1); EC 2.7.8.-
2. Transport: PS(15:0/24:1(15Z)) [Endoplasmic Reticulum Membrane] => PS(15:0/24:1(15Z)) [Mitochondrial Inner Membrane]
3. PS(15:0/24:1(15Z)) => PE(15:0/24:1(15Z)) + Carbon dioxide; catalyst: Phosphatidylserine decarboxylase proenzyme, mitochondrial (PISD)
4. Transport: PE(15:0/24:1(15Z)) [Endoplasmic Reticulum Membrane] => PE(15:0/24:1(15Z)) [Mitochondrial Inner Membrane]
5. Ethanolamine + Adenosine triphosphate => Adenosine diphosphate + Hydrogen Ion + O-Phosphoethanolamine; catalyst: Choline kinase alpha (CHKA); EC 2.7.1.82
6. Cytidine triphosphate + O-Phosphoethanolamine => CDP-Ethanolamine + Pyrophosphate; catalyst: Ethanolamine-phosphate cytidylyltransferase (PCYT2); EC 2.7.7.14
7. DG(15:0/24:1(15Z)/0:0) + CDP-Ethanolamine => Cytidine monophosphate + PE(15:0/24:1(15Z)); catalyst: Ethanolaminephosphotransferase 1 (SELENOI)

## Linked pathways
Phosphatidylcholine Biosynthesis via PC(15:0/24:1(15Z))

## Proteins
Phosphatidylserine decarboxylase proenzyme, mitochondrial (PISD, Q58DH2); Ethanolamine-phosphate cytidylyltransferase (PCYT2, Q5EA75); Choline kinase alpha (CHKA, F1MI39); Phosphatidylserine synthase 1 (PTDSS1, Q2KHY9); Ethanolaminephosphotransferase 1 (SELENOI, Q17QM4)

## Metabolites
Adenosine diphosphate; Adenosine triphosphate; CDP-Ethanolamine; Carbon dioxide; Choline; Cytidine monophosphate; Cytidine triphosphate; DG(15:0/24:1(15Z)/0:0); Ethanolamine; Hydrogen Ion; L-Serine; O-Phosphoethanolamine; PC(15:0/24:1(15Z)); PE(15:0/24:1(15Z)); PS(15:0/24:1(15Z)); Pyrophosphate

## References
PMID 19393038, PMID 16305752, PMID 6859873